KBase model GCF_001314975.1: Folate biosynthesis
Organism: Bacteroides thetaiotaomicron
13 reactions and 11 genes.
The model file names no subsystems; reactions are grouped by the subsystem or pathway that their identifiers have in BiGG, VMH, KEGG or MetaCyc, so a group may be only a fragment of its pathway.

reaction | equation | compartment | EC | gene rule | PMID
chorismate:L-glutamine aminotransferase | L-Glutamine + Chorismate ⇌ L-Glutamate + ADC | cytosol | 2.6.1.85 | Btheta7330_RS09845 or Btheta7330_RS09845 or Btheta7330_RS11595 | -
7,8-dihydropteroate:L-glutamate ligase (ADP-forming) | ATP + L-Glutamate + Dihydropteroate → ADP + Phosphate + H+ + Dihydrofolate | cytosol | 6.3.2.12, 6.3.2.17 | Btheta7330_RS09140 | -
Tetrahydrofolate:L-glutamate gamma-ligase (ADP-forming) | ATP + L-Glutamate + Tetrahydrofolate → ADP + Phosphate + H+ + THF-L-glutamate | cytosol | 6.3.2.17 | Btheta7330_RS09140 | -
4-amino-4-deoxychorismate pyruvate-lyase | ADC → Pyruvate + H+ + ABEE | cytosol | 4.1.3.38 | Btheta7330_RS11600 | -
2-amino-4-hydroxy-6-hydroxymethyl-7,8-dihydropteridine-diphosphate:4-aminobenzoate 2-amino-4-hydroxydihydropteridine-6-methenyltransferase | ABEE + 2-Amino-4-hydroxy-6-hydroxymethyl-7-8-dihydropteridinediphosphate → PPi + H+ + Dihydropteroate | cytosol | 2.5.1.15 | Btheta7330_RS22565 | -
2-amino-4-hydroxy-6-hydroxymethyl-7,8-dihydropteridine:4-aminobenzoate 2-amino-4-hydroxydihydropteridine-6-methenyltransferase | ABEE + 6-hydroxymethyl dihydropterin ⇌ H2O + Dihydropteroate | cytosol | 2.5.1.15 | Btheta7330_RS22565 | -
GTP 8,9-hydrolase | H2O + GTP → Formamidopyrimidine nucleoside triphosphate | cytosol | 3.5.4.16 | Btheta7330_RS02555 | -
formamidopyrimidine nucleoside triphosphate amidohydrolase | H2O + Formamidopyrimidine nucleoside triphosphate ⇌ Formate + H+ + 2,5-Diaminopyrimidine nucleoside triphosphate | cytosol | 3.5.4.16 | Btheta7330_RS02555 | -
2,5-Diaminopyrimidine nucleoside triphosphate mutase | 2,5-Diaminopyrimidine nucleoside triphosphate ⇌ 2,5-Diamino-6-(5'-triphosphoryl-3',4'-trihydroxy-2'-oxopentyl)- amino-4-oxopyrimidine | cytosol | 3.5.4.16 | Btheta7330_RS02555 | -
2-Amino-4-hydroxy-6-(erythro-1,2,3-trihydroxypropyl) dihydropteridine triphosphate hydrolase | 2,5-Diamino-6-(5'-triphosphoryl-3',4'-trihydroxy-2'-oxopentyl)- amino-4-oxopyrimidine → H2O + 7,8-Dihydroneopterin 3'-triphosphate | cytosol | 3.5.4.16 | Btheta7330_RS02555 | -
2-Amino-4-hydroxy-6-(erythro-1,2,3-trihydroxypropyl) dihydropteridine triphosphate phosphohydrolase (alkaline optimum) | 3 H2O + 7,8-Dihydroneopterin 3'-triphosphate → 3 Phosphate + 3 H+ + Dihydroneopterin | cytosol | 3.1.3.1 | Btheta7330_RS18155 and Btheta7330_RS22290 | -
2-amino-4-hydroxy-6-(D-erythro-1,2,3-trihydroxypropyl)-7,8-dihydropteridine glycolaldehyde-lyase | Dihydroneopterin ⇌ Glycolaldehyde + 6-hydroxymethyl dihydropterin | cytosol | 4.1.2.25 | Btheta7330_RS04320 | -
ATP:2-amino-4-hydroxy-6-hydroxymethyl-7,8-dihydropteridine 6'-pyrophosphotransferase | ATP + 6-hydroxymethyl dihydropterin ⇌ AMP + H+ + 2-Amino-4-hydroxy-6-hydroxymethyl-7-8-dihydropteridinediphosphate | cytosol | 2.7.6.3 | Btheta7330_RS11470 and Btheta7330_RS24775 | -